Nitrotoluene degradation in Prevotella melaninogenica ATCC 25845
Subsystem of 553174.6 (emmamglass/ProbioticsAndWomensHealth), a genome-scale metabolic model of Prevotella melaninogenica ATCC 25845. It holds 3 reactions and 1 gene.
The model file names no subsystems; reactions are grouped by the subsystem or pathway that their identifiers have in BiGG, VMH, KEGG or MetaCyc, so a group may be only a fragment of its pathway.
The model names genes by KEGG entries, such as emn:M876_05970. These are probably homologs, not this organism's own genes.

reaction | equation | compartment | EC | gene rule | PMID
rxn07804 | Trinitrotoluene + 2 NADPH + 2 H+ <=> 4-Hydroxylamino-2,6-dinitrotoluene + H2O + 2 NADP | cytosol | 1.-.-.- | emn:M876_05970 | -
rxn07807 | 2 NADH + 2 H+ + Trinitrotoluene <=> H2O + 2 NAD + 4-Hydroxylamino-2,6-dinitrotoluene | cytosol | 1.-.-.- | emn:M876_05970 | -
rxn07832 | 2 NADH + 2 H+ + Trinitrotoluene <=> 2-Hydroxylamino-4,6-dinitrotoluene + H2O + 2 NAD | cytosol | 1.-.-.- | emn:M876_05970 | -